Path2Models BMID000000142172: Sphingolipid metabolism
Organism: Gluconobacter oxydans H24
3 reactions and 3 genes.
The model assigns no subsystems; reactions are grouped by the KEGG pathway of their KEGG reaction, so a group may be only a fragment of its pathway. Arrows are two-way because the pipeline did not curate directions.

1. UDP-glucose:N-acylsphingosine D-glucosyltransferase, EC 2.4.1.80
   H(+) + UDP + beta-D-glucosyl-(1<->1)-ceramide <=> N-acylsphingosine + UDP-D-glucose(2-)  (intracellular)
   Genes: B932_0704
   KEGG R01497, R06275

2. D-Glucosyl-N-acylsphingosine glucohydrolase, EC 3.2.1.45, 3.2.1.62
   H2O + beta-D-glucosyl-(1<->1)-ceramide <=> N-acylsphingosine + D-glucopyranose  (intracellular)
   Genes: B932_0704
   KEGG R01498

3. Sulfatide sulfohydrolase, EC 3.1.6.1, 3.1.6.8
   2 H(+) + D-galactosyl-N-acylsphingosine + sulfate <=> galactosylceramide sulfate + H2O  (intracellular)
   Genes: B932_3164 or B932_3167
   KEGG R04856, R06280